Glycolysis / Gluconeogenesis in an organism or community that the file does not name
Subsystem of ModelinRefCondition_lipidAds_c (bgoli/cbmpy-dev), a genome-scale metabolic model of an organism or community that the file does not name. It holds 22 reactions.
The model file names no subsystems; reactions are grouped by the subsystem or pathway that their identifiers have in BiGG, VMH, KEGG or MetaCyc, so a group may be only a fragment of its pathway.

1. Glucokinase
   ATP + D-Glucose -> ADP + H+ + D-Glucose 6-phosphate  (cytosol)

2. enolase, EC 4.2.1.11
   D-Glycerate 2-phosphate <-> H2O + Phosphoenolpyruvate  (cytosol)

3. pyruvate kinase, EC 2.7.1.40
   ADP + H+ + Phosphoenolpyruvate -> ATP + Pyruvate  (cytosol)

4. pyruvate dehydrogenase, EC 1.2.1, 1.2.1.51, 1.2.4.1
   Nicotinamide adenine dinucleotide + Coenzyme A + Pyruvate -> Nicotinamide adenine dinucleotide - reduced + CO2 + Acetyl-CoA  (cytosol)

5. phosphoenolpyruvate synthase, EC 2.7.9.2
   ATP + H2O + Pyruvate -> 2 H+ + Phosphate + AMP + Phosphoenolpyruvate  (cytosol)

6. Pyruvate-ferredoxin oxidoreductase, EC 1.2.7.1, 1.2.7.11
   Coenzyme A + Pyruvate + 2 Oxidized ferredoxin -> H+ + CO2 + Acetyl-CoA + 2 Reduced ferredoxin  (cytosol)

7. phosphoglycerate mutase, EC 5.4.2.1, 5.4.2.11, 5.4.2.12
   D-Glycerate 2-phosphate <-> 3-Phospho-D-glycerate  (cytosol)

8. phosphoglycerate kinase, EC 2.7.2.3
   ATP + 3-Phospho-D-glycerate <-> ADP + 3-Phospho-D-glyceroyl phosphate  (cytosol)

9. glyceraldehyde-3-phosphate dehydrogenase (NAD(P)+) (phosphorylating), EC 1.2.1.13, 1.2.1.59
   H+ + Nicotinamide adenine dinucleotide phosphate - reduced + 3-Phospho-D-glyceroyl phosphate -> Nicotinamide adenine dinucleotide phosphate + Phosphate + Glyceraldehyde 3-phosphate  (cytosol)

10. triose-phosphate isomerase, EC 5.3.1.1
   Dihydroxyacetone phosphate <-> Glyceraldehyde 3-phosphate  (cytosol)

11. fructose-bisphosphate aldolase, EC 4.1.2.13
   D-Fructose 1,6-bisphosphate <-> Glyceraldehyde 3-phosphate + Dihydroxyacetone phosphate  (cytosol)

12. Diphosphoglyceromutase, EC 5.4.2.4
   3-Phospho-D-glyceroyl phosphate <-> H+ + 2,3-Disphospho-D-glycerate  (cytosol)

13. hexokinase (D-glucose_ATP), EC 2.7.1.1, 2.7.1.2
   ATP + D-Glucose -> ADP + D-Glucose 6-phosphate + H+  (cytosol)

14. Glucose-6-phosphate isomerase, EC 5.3.1.9
   D-Glucose 6-phosphate <-> D-Fructose 6-phosphate  (cytosol)

15. Phosphofructokinase, EC 2.7.1.11
   ATP + D-Fructose 6-phosphate -> ADP + H+ + D-Fructose 1,6-bisphosphate  (cytosol)

16. fructose-bisphosphatase, EC 3.1.3.11
   H2O + D-Fructose 1,6-bisphosphate -> Phosphate + D-Fructose 6-phosphate  (cytosol)

17. alcohol dehydrogenase (ethanol, NADP), EC 1.1.1.1, 1.1.1.184, 1.1.1.2
   Nicotinamide adenine dinucleotide phosphate + Ethanol <-> H+ + Nicotinamide adenine dinucleotide phosphate - reduced + Acetaldehyde  (cytosol)

18. glycogen phosphorylase
   Phosphate + Glycogen -> D-Glucose 1-phosphate  (cytosol)

19. glucose-1-phosphate adenylyltransferase, EC 2.7.7.27
   ATP + H+ + D-Glucose 1-phosphate -> Diphosphate + ADPglucose  (cytosol)

20. glycogen synthase (ADPGlc), EC 2.4.1.21
   ADPglucose -> ADP + H+ + Glycogen  (cytosol)

21. 1,4-alpha-glucan branching enzyme (glycogen -> bglycogen), EC 2.4.1.18
   Glycogen -> branching glycogen  (cytosol)

22. glycogen phosphorylase, EC 2.4.1.1
   Phosphate + branching glycogen -> D-Glucose 1-phosphate  (cytosol)